iSS1393 (opencobra/cobratoolbox): Transport, Golgi Apparatus
Organism: Mus musculus
78 reactions and 12 genes.

- alpha GalNAc globoside [cytosol] ⇌ alpha GalNAc globoside [Golgi apparatus]. acgagbside_hs intracellular transport, no gene assigned.
- Type IIIA glycolipid [Golgi apparatus] ⇌ Type IIIA glycolipid [cytosol]. blood group intracellular transport, no gene assigned.
- Type IIIAb [Golgi apparatus] ⇌ Type IIIAb [cytosol]. blood group intracellular transport, no gene assigned.
- N-Acetyl-D-galactosamine [Golgi apparatus] ⇌ N-Acetyl-D-galactosamine [cytosol]. N-acetyl-galactosamine intracellular transport, no gene assigned.
- beta GalNAc globoside [cytosol] ⇌ beta GalNAc globoside [Golgi apparatus]. acgbgbside_hs intracellular transport, no gene assigned.
- sialyl (1,3) sialyl (2,6) galactosylgloboside [cytosol] ⇌ sialyl (1,3) sialyl (2,6) galactosylgloboside [Golgi apparatus]. acn13acngalgbside_hs intracellular transport, no gene assigned.
- sialyl (2,3) sialyl (2,6) galactosylgloboside [cytosol] ⇌ sialyl (2,3) sialyl (2,6) galactosylgloboside [Golgi apparatus]. acn23acngalgbside intracellular transport, no gene assigned.
- 3,8-LD1 [Golgi apparatus] ⇌ 3,8-LD1 [cytosol]. blood group intracellular transport, no gene assigned.
- disialyl galactosylgloboside [cytosol] ⇌ disialyl galactosylgloboside [Golgi apparatus]. acnacngalgbside_hs intracellular transport, no gene assigned.
- VI3NeuAc-nLc6Cer [Golgi apparatus] ⇌ VI3NeuAc-nLc6Cer [cytosol]. blood group intracellular transport, no gene assigned.
- Acetate [cytosol] ⇌ Acetate [Golgi apparatus]. acetate transport, Golgi apparatus, no gene assigned.
- N-acylsphingosine [cytosol] ⇌ N-acylsphingosine [Golgi apparatus]. ceramide transport protein, encoded by Cert1.
- D-glucosyl-N-acylsphingosine [cytosol] ⇌ D-glucosyl-N-acylsphingosine [Golgi apparatus]. ceramide transport protein, encoded by Cert1.
- choline phosphate(1-) [cytosol] ⇌ choline phosphate(1-) [Golgi apparatus]. choline phosphate intracellular transport, no gene assigned.
- Choline [Golgi apparatus] ⇌ Choline [cytosol]. choline intracellular transport, no gene assigned.
- H2O [cytosol] + ATP(4-) [cytosol] + cholesterol [Golgi apparatus] → ADP [cytosol] + H+ [cytosol] + phosphate [cytosol] + cholesterol [cytosol]. cholesterol efflux (ATP depedent), golgi, encoded by Abca1.
- CMP-N-acetyl-beta-neuraminate(2-) [cytosol] + CMP [Golgi apparatus] ⇌ CMP [cytosol] + CMP-N-acetyl-beta-neuraminate(2-) [Golgi apparatus]. CMP-Sia Golgi transport via CMP antiport, encoded by Slc35a1.
- CO2 [cytosol] ⇌ CO2 [Golgi apparatus]. CO2 Golgi transport, no gene assigned.
- CoA [cytosol] ⇌ CoA [Golgi apparatus]. CoA transport in golgi via diffusion, no gene assigned.
- Digalactosylceramidesulfate [cytosol] ⇌ Digalactosylceramidesulfate [Golgi apparatus]. digalsgalside_hs intracellular transport, no gene assigned.
- Digalactosylceramide [cytosol] ⇌ Digalactosylceramide [Golgi apparatus]. digalside_hs intracellular transport, no gene assigned.
- F1alpha [Golgi apparatus] ⇌ F1alpha [lysosome]. F1A intracellular transport, no gene assigned.
- III3Fuc-nLc6Cer [Golgi apparatus] ⇌ III3Fuc-nLc6Cer [cytosol]. blood group intracellular transport, no gene assigned.
- Lea glycolipid [Golgi apparatus] ⇌ Lea glycolipid [cytosol]. blood group intracellular transport, no gene assigned.
- (Gal)2 (GalNAc)1 (Glc)1 (GlcNAc)1 (LFuc)2 (Cer)1 [Golgi apparatus] ⇌ (Gal)2 (GalNAc)1 (Glc)1 (GlcNAc)1 (LFuc)2 (Cer)1 [cytosol]. blood group intracellular transport, no gene assigned.
- IV3-a-NeuAc,III3-a-Fuc-nLc4Cer [Golgi apparatus] ⇌ IV3-a-NeuAc,III3-a-Fuc-nLc4Cer [cytosol]. blood group intracellular transport, no gene assigned.
- IV3-a-Neu5Ac,III4-a-Fuc-Lc4Cer [Golgi apparatus] ⇌ IV3-a-Neu5Ac,III4-a-Fuc-Lc4Cer [cytosol]. blood group intracellular transport, no gene assigned.
- Ley glycolipid [Golgi apparatus] ⇌ Ley glycolipid [cytosol]. blood group intracellular transport, no gene assigned.
- V3Fuc,III3Fuc-nLc6Cer [Golgi apparatus] ⇌ V3Fuc,III3Fuc-nLc6Cer [cytosol]. blood group intracellular transport, no gene assigned.
- (Gal)4 (Glc)1 (GlcNAc)3 (LFuc)3 (Cer)1 [Golgi apparatus] ⇌ (Gal)4 (Glc)1 (GlcNAc)3 (LFuc)3 (Cer)1 [cytosol]. blood group intracellular transport, no gene assigned.
- (Gal)3 (Glc)1 (GlcNAc)2 (LFuc)3 (Cer)1 [Golgi apparatus] ⇌ (Gal)3 (Glc)1 (GlcNAc)2 (LFuc)3 (Cer)1 [cytosol]. blood group intracellular transport, no gene assigned.
- Leb glycolipid [Golgi apparatus] ⇌ Leb glycolipid [cytosol]. blood group intracellular transport, no gene assigned.
- Lacto-N-fucopentaosyl III ceramide [Golgi apparatus] ⇌ Lacto-N-fucopentaosyl III ceramide [cytosol]. blood group intracellular transport, no gene assigned.
- (Gal)3 (Glc)1 (GlcNAc)1 (LFuc)2 (Cer)1 [Golgi apparatus] ⇌ (Gal)3 (Glc)1 (GlcNAc)1 (LFuc)2 (Cer)1 [cytosol]. blood group intracellular transport, no gene assigned.
- fucosyl galactosylgloboside [cytosol] ⇌ fucosyl galactosylgloboside [Golgi apparatus]. fucgalgbside_hs intracellular transport, no gene assigned.
- Gal-GlcNAc-Gal globoside [cytosol] ⇌ Gal-GlcNAc-Gal globoside [Golgi apparatus]. galacglcgalgbside_hs intracellular transport, no gene assigned.
- (Gal)3 (Glc)1 (GlcNAc)1 (LFuc)1 (Cer)1 [Golgi apparatus] ⇌ (Gal)3 (Glc)1 (GlcNAc)1 (LFuc)1 (Cer)1 [cytosol]. blood group intracellular transport, no gene assigned.
- (Gal)4 (Glc)1 (GlcNAc)2 (LFuc)1 (Cer)1 [Golgi apparatus] ⇌ (Gal)4 (Glc)1 (GlcNAc)2 (LFuc)1 (Cer)1 [cytosol]. blood group intracellular transport, no gene assigned.
- (Gal)6 (Glc)1 (GlcNAc)3 (LFuc)2 (Cer)1 [Golgi apparatus] ⇌ (Gal)6 (Glc)1 (GlcNAc)3 (LFuc)2 (Cer)1 [cytosol]. blood group intracellular transport, no gene assigned.
- Gal-Gal-Gal-Gal-Gal-Glc-Cer [cytosol] ⇌ Gal-Gal-Gal-Gal-Gal-Glc-Cer [Golgi apparatus]. galgalgalthcrm_hs intracellular transport, no gene assigned.
- galactosyl glucosyl ceramide [cytosol] ⇌ galactosyl glucosyl ceramide [Golgi apparatus]. galgluside_hs intracellular transport, no gene assigned.
- D-galactosyl-N-acylsphingosine [cytosol] ⇌ D-galactosyl-N-acylsphingosine [Golgi apparatus]. galactocerebroside intracellular transport, no gene assigned.
- GD1beta [cytosol] ⇌ GD1beta [Golgi apparatus]. gd1b2_hs intracellular transport, no gene assigned.
- GD1c [cytosol] ⇌ GD1c [Golgi apparatus]. gd1c_hs  intracellular transport, no gene assigned.
- GDP [cytosol] ⇌ GDP [Golgi apparatus]. GDP intracellular transport, no gene assigned.
- D-Glucose [cytosol] ⇌ D-Glucose [Golgi apparatus]. glucose transport, Golgi apparatus, encoded by Slc2a1.
- GP1c alpha [cytosol] ⇌ GP1c alpha [Golgi apparatus]. gp1calpha_hs intracellular transport, no gene assigned.
- GP1c [cytosol] ⇌ GP1c [Golgi apparatus]. gp1c_hs intracellular transport, no gene assigned.
- GQ1balpha [cytosol] ⇌ GQ1balpha [Golgi apparatus]. gq1balpha_hs intracellular transport, no gene assigned.
- GQ1b [cytosol] ⇌ GQ1b [Golgi apparatus]. gq1b_hs intracellular transport, no gene assigned.
- GT1a [cytosol] ⇌ GT1a [Golgi apparatus]. gt1a_hs intracellular transport, no gene assigned.
- H2O [cytosol] ⇌ H2O [Golgi apparatus]. H2O transport, Golgi apparatus, no gene assigned.
- H+ [Golgi apparatus] ⇌ H+ [cytosol]. Proton intracellular transport, no gene assigned.
- H+ [Golgi apparatus] + potassium [cytosol] ⇌ H+ [cytosol] + potassium [Golgi apparatus]. potassium transport  via proton antiport, encoded by Slc9a7 or Slc9a8.
- D-Mannose [Golgi apparatus] → D-Mannose [cytosol]. mannose efflux from Golgi apparatus, no gene assigned.
- Sodium [cytosol] + H+ [Golgi apparatus] ⇌ H+ [cytosol] + Sodium [Golgi apparatus]. sodium proton antiporter (H:NA is 1:1), encoded by Slc9a7 or Slc9a8.
- 9-O-Acetylated GD3 [cytosol] ⇌ 9-O-Acetylated GD3 [Golgi apparatus]. oagd3_hs intracellular transport, no gene assigned.
- 9-O-Acetylated GT3 [cytosol] ⇌ 9-O-Acetylated GT3 [Golgi apparatus]. oagt3_hs intracellular transport, no gene assigned.
- 3'-Phosphoadenylyl sulfate [cytosol] ⇌ 3'-Phosphoadenylyl sulfate [Golgi apparatus]. 3'-Phosphoadenylyl sufate Golgi transport, encoded by Slc35b2.
- Adenosine 3',5'-bisphosphate [Golgi apparatus] → Adenosine 3',5'-bisphosphate [cytosol]. adenosine 3',5'-bisphosphate Golgi transport, no gene assigned.
- phosphatidate(2-) [cytosol] ⇌ phosphatidate(2-) [Golgi apparatus]. phosphatidate scramblase, no gene assigned.
- Phosphatidylcholine [cytosol] ⇌ Phosphatidylcholine [Golgi apparatus]. phosphatidylcholine scramblase, no gene assigned.
- phosphatidylethanolamine [cytosol] ⇌ phosphatidylethanolamine [Golgi apparatus]. phosphatidylethanolamine scramblase, no gene assigned.
- phosphate [Golgi apparatus] → phosphate [cytosol]. phosphate transport, Golgi apparatus, no gene assigned.
- phosphatidylserine [cytosol] ⇌ phosphatidylserine [Golgi apparatus]. phosphatidylserine scramblase, no gene assigned.
- sulfatide galactocerebroside [cytosol] ⇌ sulfatide galactocerebroside [Golgi apparatus]. sgalside_hs intracellular transport, no gene assigned.
- sphingomyelin betaine [cytosol] ⇌ sphingomyelin betaine [Golgi apparatus]. sphingomyelin intracellular transport, no gene assigned.
- protein-linked serine or threonine residue (O-glycosylation site) [Golgi apparatus] ⇌ protein-linked serine or threonine residue (O-glycosylation site) [lysosome]. Ser/Thr intracellular transport, no gene assigned.
- UDPgalactose [cytosol] → UDPgalactose [Golgi apparatus]. UDPgalactose transport (Golgi apparatus), no gene assigned.
- UDPgalactose [cytosol] + UMP [Golgi apparatus] ⇌ UDPgalactose [Golgi apparatus] + UMP [cytosol]. UDP-Gal Golgi transport via CMP antiport, encoded by Slc35a2.
- UDP-D-glucuronate [Golgi apparatus] + UMP [cytosol] ⇌ UDP-D-glucuronate [cytosol] + UMP [Golgi apparatus]. UDPGlcA Golgi transport via UMP antiport, no gene assigned.
- UDPglucose [cytosol] + UMP [Golgi apparatus] ⇌ UMP [cytosol] + UDPglucose [Golgi apparatus]. UDP-Glc Golgi transport via CMP antiport, encoded by Slc35b4 or Slc35a3 or Slc35d2.
- UMP [Golgi apparatus] + UDP-alpha-D-xylose(2-) [cytosol] ⇌ UMP [cytosol] + UDP-alpha-D-xylose(2-) [Golgi apparatus]. UDP-Xyl Golgi transport via CMP antiport, encoded by Slc35b4.
- UMP [Golgi apparatus] + UDP-N-acetyl-D-galactosamine [cytosol] ⇌ UDP-N-acetyl-D-galactosamine [Golgi apparatus] + UMP [cytosol]. UDP-GalNAc Golgi transport via CMP antiport, encoded by Slc35a2.
- UDP-N-acetyl-D-glucosamine [cytosol] + UMP [Golgi apparatus] ⇌ UDP-N-acetyl-D-glucosamine [Golgi apparatus] + UMP [cytosol]. UDP-GlcNAc Golgi transport via CMP antiport, encoded by Slc35d2.
- Xyl-L-Ser (protein) [endoplasmic reticulum] → Xyl-L-Ser (protein) [Golgi apparatus]. Xyl-L-Ser (protein) transport from endoplasmic reticulum to Golgi apparatus, no gene assigned.
- GDP-L-fucose [cytosol] + GMP [Golgi apparatus] ⇌ GDP-L-fucose [Golgi apparatus] + GMP [cytosol]. GDPFuc Golgi transport via CMP antiport, encoded by Slc35c1.
- GMP [cytosol] ⇌ GMP [Golgi apparatus]. GMP intracellular transport, no gene assigned.

Genes: Cert1, Abca1, Slc35a1, Slc35c1, Slc2a1, Slc9a7, Slc9a8, Slc35b2, Slc35a2, Slc35b4, Slc35a3, Slc35d2